One subsystem of NAcetModel (HelgeMonsson/MasterThesis), a genome-scale metabolic model of Escherichia coli str. K-12 substr. MG1655: 57 reactions and 27 genes.
The model file names no subsystems; reactions are grouped by the subsystem or pathway that their identifiers have in BiGG, VMH, KEGG or MetaCyc, so a group may be only a fragment of its pathway.

1. 1,4-alpha-D-glucan transport via diffusion (extracellular to periplasm) irreversible, EC 2.4.1.161
   1,4-alpha-D-glucan [extracellular space] -> 1,4-alpha-D-glucan [periplasm]
   Genes: lamB [b4036]

2. 2-Deoxy-D-glucose transport via diffusion (extracellular)
   2 Deoxy D glucose [extracellular space] <-> 2 Deoxy D glucose [periplasm]
   Genes: ompN [b1377] or phoE [b0241] or ompC [b2215] or ompF [b0929]

3. P-aminobenzoyl glutamate transport via diffusion (extracellular to periplasm)
   4-aminobenzoyl-glutamate [extracellular space] <-> 4-aminobenzoyl-glutamate [periplasm]
   Genes: phoE [b0241] or ompN [b1377] or ompC [b2215] or ompF [b0929]

4. N-acetylneuraminate transport via diffusion (extracellular to periplasm)
   N-Acetylneuraminate [extracellular space] <-> N-Acetylneuraminate [periplasm]
   Genes: nanC [b4311] or ompF [b0929] or ompC [b2215]

5. Adenosine transport via diffusion (extracellular to periplasm)
   Adenosine [extracellular space] <-> Adenosine [periplasm]
   Genes: tsx [b0411]

6. Adenosylcobalimin transport via ton system (extermal)
   Adenosylcobalamin [extracellular space] + H+ [periplasm] -> Adenosylcobalamin [periplasm] + H+ [cytosol]
   Genes: tonB [b1252] and exbD [b3005] and exbB [b3006] and btuB [b3966]

7. Ai2 transport, outer membrane
   (2R,4S)-2-methyl-2,3,3,4-tetrahydroxytetrahydrofuran [extracellular space] <-> (2R,4S)-2-methyl-2,3,3,4-tetrahydroxytetrahydrofuran [periplasm]
   Genes: ompC [b2215] or ompF [b0929] or phoE [b0241] or ompN [b1377]

8. Aerobactin secretion (to extracellular)
   Aerobactin minus Fe3 [periplasm] + H+ [periplasm] -> Aerobactin minus Fe3 [extracellular space] + H+ [cytosol]

9. Aerobactin transport via ton system (extracellular)
   Aerobactin [extracellular space] + H+ [periplasm] -> Aerobactin [periplasm] + H+ [cytosol]

10. Cobinamide transport via ton system (extermal)
   Cobinamide [extracellular space] + H+ [periplasm] -> Cobinamide [periplasm] + H+ [cytosol]
   Genes: tonB [b1252] and exbD [b3005] and exbB [b3006] and btuB [b3966]

11. Cob(1)alamin transport via ton system (extermal)
   Cob(I)alamin [extracellular space] + H+ [periplasm] -> Cob(I)alamin [periplasm] + H+ [cytosol]
   Genes: tonB [b1252] and exbD [b3005] and exbB [b3006] and btuB [b3966]

12. Methane Transport(extracellular via diffusion)
   Methane [extracellular space] <-> Methane [periplasm]

13. Chloramphenicol transport via TolC system
   Chloramphenicol [periplasm] + H+ [periplasm] -> Chloramphenicol [extracellular space] + H+ [cytosol]
   Genes: (acrA [b0463] and tolC [b3035] and acrD [b2470]) or (acrA [b0463] and tolC [b3035] and acrB [b0462])

14. Coprogen transport via ton system (extracellular)
   Coprogen [extracellular space] + H+ [periplasm] -> Coprogen [periplasm] + H+ [cytosol]
   Genes: fhuE [b1102] and tonB [b1252] and exbD [b3005] and exbB [b3006]

15. Cesium transport via diffusion
   Cesium ion [extracellular space] <-> Cesium ion [periplasm]
   Genes: ompF [b0929] or ompC [b2215] or phoE [b0241] or ompN [b1377]

16. Copper transport out via proton antiport
   Cu+ [cytosol] + H+ [extracellular space] -> Cu+ [extracellular space] + H+ [cytosol]
   Genes: cusC [b0572] and cusB [b0574] and cusF [b0573] and cusA [b0575]

17. Deoxyadenosine transport via diffusion (extracellular to periplasm)
   Deoxyadenosine [extracellular space] <-> Deoxyadenosine [periplasm]
   Genes: tsx [b0411]

18. Deoxycytidine transport via diffusion (extracellular to periplasm)
   Deoxycytidine [extracellular space] <-> Deoxycytidine [periplasm]
   Genes: tsx [b0411]

19. Fatty acid (dodecanoate) transport via facilitated irreversible diffusion (extracellular to periplasm)
   Dodecanoate (n-C12:0) [extracellular space] -> Dodecanoate (n-C12:0) [periplasm]
   Genes: fadL [b2344]

20. 2,3-dihydroxypropane 1-sulfonate transport via diffusion
   2,3-Dihydroxypropane-1-sulfonate [extracellular space] <-> 2,3-Dihydroxypropane-1-sulfonate [periplasm]
   Genes: ompL [b3875]

21. Doxorubicin transport via TolC system
   Doxorubicin [periplasm] + H+ [periplasm] -> Doxorubicin [extracellular space] + H+ [cytosol]
   Genes: (acrA [b0463] and tolC [b3035] and acrB [b0462]) or (acrA [b0463] and tolC [b3035] and acrD [b2470])

22. Deoxyuridine transport via diffusion (extracellular to periplasm)
   Deoxyuridine [extracellular space] <-> Deoxyuridine [periplasm]
   Genes: tsx [b0411]

23. FAD transport, outer membrane
   Flavin adenine dinucleotide oxidized [periplasm] <-> Flavin adenine dinucleotide oxidized [extracellular space]
   Genes: phoE [b0241] or ompC [b2215] or ompN [b1377] or ompF [b0929]

24. Ferric-dicitrate transport via ton system (extracellular)
   Fe(III)dicitrate [extracellular space] + H+ [periplasm] -> Fe(III)dicitrate [periplasm] + H+ [cytosol]
   Genes: tonB [b1252] and exbD [b3005] and exbB [b3006] and fecA [b4291]

25. Ferric 2,3-dihydroxybenzoylserine transport via ton system (extracellular)
   Ferric 2,3-dihydroxybenzoylserine [extracellular space] + H+ [periplasm] -> Ferric 2,3-dihydroxybenzoylserine [periplasm] + H+ [cytosol]
   Genes: (tonB [b1252] and exbD [b3005] and exbB [b3006] and fiu [b0805]) or (tonB [b1252] and exbD [b3005] and exbB [b3006] and cirA [b2155])

26. Fe(III)hydroxamine transport via ton system (extracellular)
   Fe(III)hydroxamate [extracellular space] + H+ [periplasm] -> Fe(III)hydroxamate [periplasm] + H+ [cytosol]
   Genes: tonB [b1252] and exbD [b3005] and exbB [b3006] and fhuA [b0150]

27. Ferrichrome transport via ton system (extracellular)
   Ferrichrome [extracellular space] + H+ [periplasm] -> Ferrichrome [periplasm] + H+ [cytosol]
   Genes: tonB [b1252] and exbD [b3005] and exbB [b3006] and fhuA [b0150]

28. Fe-enterobactin transport via ton system (extracellular)
   Fe-enterobactin [extracellular space] + H+ [periplasm] -> Fe-enterobactin [periplasm] + H+ [cytosol]
   Genes: fepA [b0584] and tonB [b1252] and exbD [b3005] and exbB [b3006]

29. Ferroxamine transport via ton system (extracellular)
   Generic ferrioxamine-Fe-III [extracellular space] + H+ [periplasm] -> Generic ferrioxamine-Fe-III [periplasm] + H+ [cytosol]
   Genes: fhuA [b0150] and tonB [b1252] and exbD [b3005] and exbB [b3006]

30. FMN transport, outer membrane
   FMN [periplasm] <-> FMN [extracellular space]
   Genes: ompF [b0929] or phoE [b0241] or ompC [b2215] or ompN [b1377]

31. Fusidic acid transport via TolC system
   Fusidic acid [periplasm] + H+ [periplasm] -> Fusidic acid [extracellular space] + H+ [cytosol]
   Genes: (acrA [b0463] and tolC [b3035] and acrB [b0462]) or (acrA [b0463] and tolC [b3035] and acrD [b2470])

32. Glucose transport via diffusion (extracellular to periplasm)
   D-Glucose [extracellular space] <-> D-Glucose [periplasm]
   Genes: phoE [b0241] or ompF [b0929] or ompN [b1377] or ompC [b2215]

33. Guanine transport via diffusion (extracellular to periplasm)
   Guanine [extracellular space] <-> Guanine [periplasm]
   Genes: tsx [b0411]

34. Hexadecanoate transport via facilitated irreversible diffusion (extracellular to periplasm)
   Hexadecanoate (n-C16:0) [extracellular space] -> Hexadecanoate (n-C16:0) [periplasm]
   Genes: fadL [b2344]

35. Hexadecenoate transport via facilitated irreversible diffusion (extracellular to periplasm)
   Hexadecenoate (n-C16:1) [extracellular space] -> Hexadecenoate (n-C16:1) [periplasm]
   Genes: fadL [b2344]

36. Inosine transport via diffusion (extracellular to periplasm)
   Inosine [extracellular space] <-> Inosine [periplasm]
   Genes: tsx [b0411]

37. Maltohexaose transport via diffusion (extracellular to periplasm) irreversible
   Maltohexaose [extracellular space] -> Maltohexaose [periplasm]
   Genes: lamB [b4036]

38. MaltopentaoseMaltotriose transport via diffusion (extracellular to periplasm) irreversible
   Maltopentaose [extracellular space] -> Maltopentaose [periplasm]
   Genes: lamB [b4036]

39. Maltotriose transport via diffusion (extracellular to periplasm) irreversible
   Maltotriose [extracellular space] -> Maltotriose [periplasm]
   Genes: lamB [b4036]

40. MaltotetraoseMaltotriose transport via diffusion (extracellular to periplasm) irreversible
   Maltotetraose [extracellular space] -> Maltotetraose [periplasm]
   Genes: lamB [b4036]

41. MaltoseMaltotriose transport via diffusion (extracellular to periplasm) irreversible
   Maltose [extracellular space] -> Maltose [periplasm]
   Genes: lamB [b4036]

42. Methylphosphonic acid transport via diffusion (extracellular to periplasm)
   Methylphosphonic acid [extracellular space] <-> Methylphosphonic acid [periplasm]
   Genes: ompF [b0929] or phoE [b0241] or ompC [b2215] or ompN [b1377]

43. 1-O-methyl-Beta-D-glucuronate via diffusion (extracellular)
   1-O-methyl-Beta-D-glucuronate [extracellular space] <-> 1-O-methyl-Beta-D-glucuronate [periplasm]
   Genes: ompN [b1377] or phoE [b0241] or ompC [b2215] or ompF [b0929]

44. Minocycline transport via TolC system
   H+ [periplasm] + Minocycline [periplasm] -> H+ [cytosol] + Minocycline [extracellular space]
   Genes: (acrA [b0463] and tolC [b3035] and acrD [b2470]) or (acrA [b0463] and tolC [b3035] and acrB [b0462])

45. Myo-inositol phosphate transport via diffusion (extracellular to periplasm)
   Myo-Inositol hexakisphosphate [extracellular space] -> Myo-Inositol hexakisphosphate [periplasm]

46. Octadecanoate transport via facilitated irreversible diffusion (extracellular to periplasm)
   Octadecanoate (n-C18:0) [extracellular space] -> Octadecanoate (n-C18:0) [periplasm]
   Genes: fadL [b2344]

47. Octadecenoate (n-C18:1) transport via facilitated irreversible diffusion (extracellular to periplasm)
   Octadecenoate (n-C18:1) [extracellular space] -> Octadecenoate (n-C18:1) [periplasm]
   Genes: fadL [b2344]

48. Protoheme transport irreversible out via diffusion (periplasm to extracellular)
   Protoheme [periplasm] -> Protoheme [extracellular space]

49. Sulphoquinovose transport via diffusion
   Sulphoquinovose [extracellular space] <-> Sulphoquinovose [periplasm]
   Genes: ompL [b3875]

50. Tetradecanoate transport via facilitated irreversible diffusion (extracellular to periplasm)
   Tetradecanoate (n-C14:0) [extracellular space] -> Tetradecanoate (n-C14:0) [periplasm]
   Genes: fadL [b2344]

51. Tetradecenoate transport via facilitated irreversible diffusion (extracellular to periplasm)
   Tetradecenoate (n-C14:1) [extracellular space] -> Tetradecenoate (n-C14:1) [periplasm]
   Genes: fadL [b2344]

52. Tetracycline transport via TolC system
   H+ [periplasm] + Tetracycline [periplasm] -> H+ [cytosol] + Tetracycline [extracellular space]
   Genes: (acrA [b0463] and tolC [b3035] and acrD [b2470]) or (acrA [b0463] and tolC [b3035] and acrB [b0462])

53. Uridine transport via diffusion (extracellular to periplasm)
   Uridine [extracellular space] <-> Uridine [periplasm]
   Genes: tsx [b0411]

54. Novobiocin transport via diffusion (extracellular to periplasm)
   Novobiocin [extracellular space] <-> Novobiocin [periplasm]
   Genes: none (spontaneous)

55. Novobiocin transport via TolC system
   H+ [periplasm] + Novobiocin [periplasm] -> H+ [cytosol] + Novobiocin [extracellular space]
   Genes: (acrA [b0463] and tolC [b3035] and acrD [b2470]) or (acrA [b0463] and tolC [b3035] and acrB [b0462])

56. Rifampin transport via diffusion (extracellular to periplasm)
   Rifampin [extracellular space] <-> Rifampin [periplasm]
   Genes: none (spontaneous)

57. Rifampin transport via TolC system
   H+ [periplasm] + Rifampin [periplasm] -> H+ [cytosol] + Rifampin [extracellular space]
   Genes: (acrA [b0463] and tolC [b3035] and acrB [b0462]) or (acrA [b0463] and tolC [b3035] and acrD [b2470])

Genes: lamB, ompN, phoE, ompC, ompF, nanC, tsx, tonB, exbD, exbB, btuB, acrA, tolC, acrD, acrB, fhuE, cusC, cusB, cusF, cusA, fadL, ompL, fecA, fiu, cirA, fhuA, fepA

Subsystem: Transport, Outer Membrane